AGORA2 Escherichia coli KTE19: Glycolysis/gluconeogenesis
Organism: Escherichia coli KTE19
36 reactions and 67 genes.

reaction | equation | compartment | EC | gene rule | PMID
6-phospho-beta-glucosidase | H2O + Salicin 6-phosphate -> 2-(Hydroxymethyl)phenol + D-Glucose 6-phosphate | cytosol | 3.2.1.86 | WP_001339296.1 or WP_016233261.1 or WE5_RS06850 or WP_016233186.1 or WP_016233493.1 or WE5_RS10975 or WE5_RS18325 | -
alpha-D-Glucose 6-phosphate ketol-isomerase | D-Glucose 6-phosphate <-> beta-D-glucose 6-phosphate | cytosol | 5.3.1.9 | WP_000789981.1 or WE5_RS05210 | -
beta-D-Glucose 6-phosphate ketol-isomerase | beta-D-glucose 6-phosphate <-> D-Fructose 6-phosphate | cytosol | 5.3.1.9 | WP_000789981.1 or WE5_RS05210 | -
Phosphofructokinase | ATP + D-Fructose 6-phosphate -> ADP + D-Fructose 1,6-bisphosphate + H+ | cytosol | 2.7.1.11 | 1169338.3.1349_23.peg or 1169338.3.3669_22.peg | -
Fructose-Bisphosphate Aldolase | D-Fructose 1,6-bisphosphate <-> Dihydroxyacetone phosphate + Glyceraldehyde 3-phosphate | cytosol | 4.1.2.13 | 1169338.3.1781_4.peg or 1169338.3.2612_5.peg | -
Triose-Phosphate Isomerase | Dihydroxyacetone phosphate <-> Glyceraldehyde 3-phosphate | cytosol | 5.3.1.1 | 1169338.3.3672_45.peg | -
Glyceraldehyde-3-Phosphate Dehydrogenase | Glyceraldehyde 3-phosphate + NAD+ + phosphate <-> 3-Phospho-D-glyceroyl phosphate + H+ + NADH | cytosol | 1.2.1.12, 1.2.1.59 | 1169338.3.1160_11.peg | -
Acylphosphatase | 3-Phospho-D-glyceroyl phosphate + H2O -> 3-Phospho-D-glycerate + H+ + phosphate | cytosol | 3.6.1.7 | WE5_RS21705 | -
Phosphoglycerate Kinase | 3-Phospho-D-glycerate + ATP <-> 3-Phospho-D-glyceroyl phosphate + ADP | cytosol | 2.7.2.3 | 1169338.3.2613_30.peg | -
Diphosphoglyceromutase | 3-Phospho-D-glyceroyl phosphate <-> 2,3-bisphosphonato-D-glycerate(5-) + H+ | cytosol | 5.4.2.4 | WE5_RS15315 | -
Phosphoglycerate Mutase | D-Glycerate 2-phosphate <-> 3-Phospho-D-glycerate | cytosol | 5.4.2.1, 5.4.2.11, 5.4.2.12 | 1169338.3.4167_33.peg or 1169338.3.49_33.peg | -
Fructose-Bisphosphatase | D-Fructose 1,6-bisphosphate + H2O -> D-Fructose 6-phosphate + phosphate | cytosol | 3.1.3.11 | 1169338.3.2622_10.peg or 1169338.3.3678_10.peg or 1169338.3.4019_8.peg | -
Glucose-6-Phosphate Isomerase | D-Glucose 6-phosphate <-> D-Fructose 6-phosphate | cytosol | 5.3.1.9 | 1169338.3.3786_27.peg | -
Phosphoglucomutase | D-Glucose 1-phosphate <-> D-Glucose 6-phosphate | cytosol | 5.4.2.2, 5.4.2.5, 5.4.2.8 | WP_001295873.1 or WE5_RS00055 | -
Salicin 6 phosphate glucohydrolase | H2O + Salicin 6-phosphate -> 2-(Hydroxymethyl)phenol + beta-D-glucose 6-phosphate | cytosol | 3.2.1.86 | WE5_RS11920 or (WP_001339296.1 or WP_016233261.1 or WE5_RS06850 or WP_016233186.1 or WP_016233493.1 or WE5_RS10975 or WE5_RS18325) or (WP_016233186.1 or WP_016233493.1 or WE5_RS18325 or WE5_RS10975 or WP_001339296.1 or WP_016233261.1 or WE5_RS06850) | -
Arbutin 6-phosphate glucohydrolase | Arbutin 6-phosphate + H2O -> D-Glucose 6-phosphate + Hydroquinone | cytosol | 3.2.1.86 | WP_001339296.1 or WP_016233261.1 or WE5_RS06850 or WP_016233186.1 or WP_016233493.1 or WE5_RS10975 or WE5_RS18325 | -
Arbutin 6-phosphate glucohydrolase | Arbutin 6-phosphate + H2O -> beta-D-glucose 6-phosphate + Hydroquinone | cytosol | 3.2.1.86 | WE5_RS11920 or (WP_016233493.1 or WE5_RS18325 or WE5_RS10975 or WP_016233186.1 or WE5_RS06850 or WP_016233261.1 or WP_001339296.1) or (WE5_RS06850 or WP_001339296.1 or WP_016233261.1 or WE5_RS10975 or WE5_RS18325 or WP_016233493.1 or WP_016233186.1) | -
alcohol dehydrogenase (ethanol) | Ethanol + NAD+ <-> Acetaldehyde + H+ + NADH | cytosol | 1.1.1.1, 1.1.1.71 | (WE5_RS19925 or WE5_RS18110 or WP_001058802.1 or WE5_RS00110 or WE5_RS07505 or WE5_RS01545 or WP_001764339.1) or (WE5_RS19925 or WE5_RS07505 or WE5_RS00110 or WP_001058802.1 or WE5_RS18110 or WE5_RS01545 or WP_001764339.1) | -
Aldehyde Dehydrogenase (Acetaldehyde, NAD) | Acetaldehyde + H2O + NAD+ -> Acetate + 2 H+ + NADH | cytosol | 1.2.1.3, 1.2.1.5 | WP_016233638.1 or WP_001075694.1 or WP_000115979.1 or WP_000153502.1 | -
Acetyl Coenzyme A Synthetase | Acetate + ATP + CoA -> Acetyl-CoA + AMP + Diphosphate | cytosol | 6.2.1.1 | WE5_RS04950 or WP_001765299.1 | -
pyruvate dehydrogenase (dihydrolipoamide) reversible | S-Acetyldihydrolipoamide + CoA <-> Acetyl-CoA + dihydrolipoamide | cytosol | 2.3.1.12 | WE5_RS02810 | -
pyruvate dehydrogenase (dihydrolipoamide dehydrogenase) | dihydrolipoamide + NAD+ -> H+ + lipoamide + NADH | cytosol | 1.8.1.4 | WE5_RS02805 or WE5_RS05065 or WE5_RS02805 or WE5_RS01650 | -
aldehyde dehydrogenase D glyceraldehyde NAD | D-Glyceraldehyde + H2O + NAD+ -> D-glycerate + 2 H+ + NADH | cytosol | - | WP_016233638.1 or WP_001075694.1 or WP_000115979.1 or WP_000153502.1 | -
6-phospho-beta-glucosidase | 6-Phospho-beta-D-glucosyl-(1,4)-D-glucose + H2O -> D-Glucose 6-phosphate + D-glucose | cytosol | 3.2.1.86 | (WE5_RS18325 or WE5_RS10975 or WP_016233493.1 or WP_016233186.1 or WE5_RS06850 or WP_016233261.1 or WP_001339296.1) or (WP_016233186.1 or WE5_RS18325 or WE5_RS10975 or WP_016233493.1 or WP_016233261.1 or WP_001339296.1 or WE5_RS06850) | -
aldose 1-epimerase (glucose), reversible | beta D-glucose <-> D-glucose | cytosol | 5.1.3.3 | (WP_001167545.1 or WE5_RS22740 or WP_016233426.1) or WE5_RS22725 | -
Hexokinase (D-Glucose:ATP) | ATP + D-glucose -> ADP + D-Glucose 6-phosphate + H+ | cytosol | 2.7.1.1, 2.7.1.2 | WP_000170355.1 or WE5_RS13545 | -
Enolase | D-Glycerate 2-phosphate <-> H2O + Phosphoenolpyruvate | cytosol | 4.2.1.11 | 1169338.3.2457_3.peg | -
Pyruvate Kinase | ADP + H+ + Phosphoenolpyruvate -> ATP + Pyruvate | cytosol | 2.7.1.40 | 1169338.3.1302_36.peg or 1169338.3.1488_36.peg | -
L-Lactate Dehydrogenase | L-lactate + NAD+ <-> H+ + NADH + Pyruvate | cytosol | 1.1.1.27 | WE5_RS07425 or WE5_RS07425 | -
phosphoenolpyruvate synthase | ATP + H2O + Pyruvate -> AMP + 2 H+ + Phosphoenolpyruvate + phosphate | cytosol | 2.7.9.2 | WP_000069381.1 or WE5_RS17040 | -
fructose-1-phosphate kinase | ATP + D-Fructose 1-phosphate -> ADP + D-Fructose 1,6-bisphosphate + H+ | cytosol | 2.7.1.56 | (unknown gene and (WP_000091263.1 or WE5_RS14545)) or (WP_016232799.1 or WE5_RS22735) | -
Glucose-1-phosphatase, irreversible | D-Glucose 1-phosphate + H2O -> D-glucose + phosphate | cytosol | - | WE5_RS21550 | -
glucose-1-phosphate adenylyltransferase | ATP + D-Glucose 1-phosphate + H+ -> ADP alpha-D-glucoside(2-) + Diphosphate | cytosol | 2.7.7.27 | (WP_000253975.1 or WE5_RS08320) and unknown gene | -
ATPD-glucose 6-phosphotransferase | ATP + beta D-glucose -> ADP + beta-D-glucose 6-phosphate + H+ | cytosol | 2.7.1.1 | WE5_RS13545 or WP_000170355.1 | -
3-Phospho-D-erythronate hydro-lyase | 3-Phospho-D-erythronate <-> H2O + Phosphoenol-4-deoxy-3-tetrulosonate | cytosol | - | WE5_RS14085 or WP_001255586.1 | -
Phosphofructokinase | ATP + D-Tagatose 6-phosphate -> ADP + H+ + D-Tagatose 1,6-biphosphate | cytosol | 2.7.1.11 | (unknown gene and (WE5_RS14545 or WP_000091263.1)) or (WE5_RS05825 or WP_000251757.1) or (WE5_RS22735 or WP_016232799.1) | -